One subsystem of E. coli iJR904 (bioasp/meneco-pp), a genome-scale metabolic model of an organism or community that the file does not name: 7 reactions.
The model file names no subsystems; reactions are grouped by the subsystem or pathway that their identifiers have in BiGG, VMH, KEGG or MetaCyc, so a group may be only a fragment of its pathway.

1. Formate-tetrahydrofolate ligase, EC 6.3.4.3
   ATP C10H12N5O13P3 + Formate + 5,6,7,8-Tetrahydrofolate -> ADP C10H12N5O10P2 + 10-Formyltetrahydrofolate + Phosphate  (cytosol)

2. Methenyltetrahydrofolate cyclohydrolase, EC 1.5.1.15, 3.5.4.9
   H2O + 5,10-Methenyltetrahydrofolate <-> 10-Formyltetrahydrofolate + H+  (cytosol)

3. Glycine Cleavage System, EC 1.4.4.2, 1.8.1.4, 2.1.2.10
   Glycine + NAD+ + 5,6,7,8-Tetrahydrofolate -> CO2 + 5,10-Methylenetetrahydrofolate + Ammonium + NADH  (cytosol)

4. Methylenetetrahydrofolate dehydrogenase (NADP), EC 1.5.1.5
   5,10-Methylenetetrahydrofolate + NADP+ <-> 5,10-Methenyltetrahydrofolate + NADPH  (cytosol)

5. Tetrahydrofolate aminomethyltransferase, EC 2.1.2.10
   H2O + 5,10-Methenyltetrahydrofolate -> H+ + 5-Formyltetrahydrofolate  (cytosol)

6. Aminomethyltransferase, EC 2.1.2.10
   5-Formyltetrahydrofolate + H+ -> 5,10-Methenyltetrahydrofolate + H2O  (cytosol)

7. 5,10-methylenetetrahydrofolate reductase (NADH), EC 1.5.1.20
   2 H+ + 5,10-Methylenetetrahydrofolate + NADH -> NAD+ + 5-Methyltetrahydrofolate  (cytosol)

Subsystem: Folate Metabolism